Terpenoid backbone biosynthesis in Streptococcus agalactiae LMG 15092
Subsystem of AGORA2 Streptococcus agalactiae LMG 15092, a genome-scale metabolic model of Streptococcus agalactiae LMG 15092, version 2.01. It holds 9 reactions and 7 genes.

- 2-trans,6-trans,10-trans-geranylgeranyl diphosphate(3-) + Isopentenyl diphosphate => all-trans-Pentaprenyl diphosphate + Diphosphate in the cytosol. geranylgeranyltranstransferase (EC 2.5.1.81), encoded by SAG0088_RS111765. MetaNetX MNXR71442.
- Isopentenyl diphosphate + all-trans-Pentaprenyl diphosphate => all-trans-Hexaprenyl diphosphate + Diphosphate in the cytosol. trans-pentaprenyltranstransferase (EC 2.5.1.90), encoded by SAG0088_RS111765. MetaNetX MNXR74519.
- all-trans-Hexaprenyl diphosphate + Isopentenyl diphosphate => all-trans-Heptaprenyl diphosphate + Diphosphate in the cytosol. trans-hexaprenyltranstransferase (EC 2.5.1.30), encoded by unknown gene and SAG0088_RS111765. MetaNetX MNXR69238.
- all-trans-Heptaprenyl diphosphate + Isopentenyl diphosphate => all-trans-Octaprenyl diphosphate + Diphosphate in the cytosol. all-trans-Heptaprenyltransferase (EC 2.5.1.90), no gene assigned. MetaNetX MNXR74518.
- Dimethylallyl diphosphate + Leachianone G <=> Diphosphate + Sophoraflavanone G in the cytosol. dimethylallyl-diphosphate:leachianone-G 2-dimethylallyltransferase, encoded by SAG0088_RS119290.
- 2-C-methyl-D-erythritol 4-phosphate + CTP + H+ => 4-(cytidine 5-diphospho)-2-C-methyl-D-erythritol + Diphosphate in the cytosol. 2-C-methyl-D-erythritol 4-phosphate cytidylyltransferase (EC 2.7.7.60), encoded by SAG0088_RS117270 or WP_011074745.1. MetaNetX MNXR69431.
- 4-(cytidine 5-diphospho)-2-C-methyl-D-erythritol + ATP => 2-phospho-4-(cytidine 5-diphospho)-2-C-methyl-D-erythritol + ADP + H+ in the cytosol. 4-(cytidine 5-diphospho)-2-C-methyl-D-erythritol kinase (EC 2.7.1.148), encoded by SAG0088_RS117850. MetaNetX MNXR1102.
- Dimethylallyl diphosphate + Naringenin <=> Flavaprenin + Diphosphate in the cytosol. dimethylallyl-diphosphate:naringenin 8-dimethylallyltransferase, encoded by WP_000174555.1.
- H2O + O2 + Prenyl-L-cysteine => L-cysteine + Hydrogen peroxide + Prenal in the cytosol. S-prenyl-L-cysteine:oxygen oxidoreductase, encoded by WP_000438899.1.

Genes: SAG0088_RS117850, SAG0088_RS111765, SAG0088_RS119290, SAG0088_RS117270, WP_011074745.1, WP_000174555.1, WP_000438899.1